One subsystem of The Consensus Genome-Scale Metabolic Model of Yeast (hongzhonglu/digital_cell_course), a genome-scale metabolic model of Saccharomyces cerevisiae S288C: 30 reactions and 2 genes.

1. ADP/ATP transporter
   ADP [peroxisome] + ATP [cytoplasm] + H+ [peroxisome] -> ADP [cytoplasm] + ATP [peroxisome] + H+ [cytoplasm]
   Genes: ANT1

2. AMP/ATP transporter
   AMP [peroxisome] + ATP [cytoplasm] + H+ [peroxisome] -> AMP [cytoplasm] + ATP [peroxisome] + H+ [cytoplasm]
   Genes: ANT1

3. 4-hydroxy-2-oxoglutarate transport
   4-hydroxy-2-oxoglutarate [cytoplasm] <-> 4-hydroxy-2-oxoglutarate [peroxisome]

4. acetylcarnitine transport
   O-acetylcarnitine [peroxisome] -> O-acetylcarnitine [cytoplasm]

5. AKG transporter, peroxisome
   2-oxoglutarate [cytoplasm] <-> 2-oxoglutarate [peroxisome]

6. aspartate-glutamate transporter
   L-aspartate [cytoplasm] + L-glutamate [peroxisome] <-> L-aspartate [peroxisome] + L-glutamate [cytoplasm]

7. carnitine transport
   (R)-carnitine [cytoplasm] -> (R)-carnitine [peroxisome]

8. carnitine-acetylcarnitine carrier
   (R)-carnitine [cytoplasm] + O-acetylcarnitine [peroxisome] -> (R)-carnitine [peroxisome] + O-acetylcarnitine [cytoplasm]

9. CO2 transport
   CO2 [cytoplasm] <-> CO2 [peroxisome]

10. coenzyme A transport
   CoA [peroxisome] <-> CoA [cytoplasm]

11. diphosphate transport
   diphosphate [cytoplasm] <-> diphosphate [peroxisome]

12. fatty acid transport
   decanoate [cytoplasm] <-> decanoate [peroxisome]
   Genes: FAT1

13. fatty acid transport
   palmitoleate [cytoplasm] <-> palmitoleate [peroxisome]
   Genes: FAT1

14. fatty acid transport
   octanoate [cytoplasm] <-> octanoate [peroxisome]

15. glyoxylate transport
   glyoxylate [cytoplasm] <-> glyoxylate [peroxisome]

16. H+ diffusion
   H+ [cytoplasm] <-> H+ [peroxisome]

17. L-erythro-4-hydroxyglutamate transport
   erythro-4-hydroxy-L-glutamic acid [cytoplasm] <-> erythro-4-hydroxy-L-glutamic acid [peroxisome]

18. NMN transport
   NMN [cytoplasm] <-> NMN [peroxisome]

19. O2 transport
   oxygen [cytoplasm] <-> oxygen [peroxisome]

20. oxidized thioredoxin transport
   TRX1 disulphide [cytoplasm] <-> TRX1 disulphide [peroxisome]

21. reduced thioredoxin transport
   TRX1 [cytoplasm] <-> TRX1 [peroxisome]

22. tyrosine transport
   L-tyrosine [cytoplasm] <-> L-tyrosine [peroxisome]

23. water diffusion
   H2O [cytoplasm] <-> H2O [peroxisome]

24. butyrate (n-C4:0) transport, cytoplasm-peroxisome
   butyrate [cytoplasm] <-> butyrate [peroxisome]

25. hexanoate (n-C6:0) transport, cytoplasm-peroxisome
   hexanoate [cytoplasm] <-> hexanoate [peroxisome]

26. 3-(4-hydroxyphenyl)pyruvate transport
   3-(4-hydroxyphenyl)pyruvate [cytoplasm] + H+ [cytoplasm] <-> 3-(4-hydroxyphenyl)pyruvate [peroxisome] + H+ [peroxisome]
   Note: added after Gapfilling (PR #185); seed:rxn09802; unknown transporter

27. propionate transport, cytosol
   propionate [peroxisome] <-> propionate [cytoplasm]
   Note: added for FA ester pathways (PR #190)

28. citrate/isocitrate antiport
   citrate [cytoplasm] + isocitrate [peroxisome] <-> citrate [peroxisome] + isocitrate [cytoplasm]

29. citrate/malate antiport
   (S)-malate [cytoplasm] + citrate [peroxisome] <-> (S)-malate [peroxisome] + citrate [cytoplasm]

30. malate/oxaloacetate shuttle
   (S)-malate [peroxisome] + oxaloacetate [cytoplasm] <-> (S)-malate [cytoplasm] + oxaloacetate [peroxisome]

Genes: ANT1, FAT1

Subsystem: Transport [c, p]